Pathway: Protein export - Endosymbiont of Acanthamoeba sp. UWC8
KEGG pathway eaa03060
Organism: Endosymbiont of Acanthamoeba sp. UWC8 (Prokaryotes > Bacteria > Alphaproteobacteria > unclassified Holosporaceae)
The steps and any description are KEGG's general ones. This genome's genes are matched to them by orthology.
Class: Genetic Information Processing > Folding, sorting and degradation

The protein export is the active transport of proteins from the cytoplasm to the exterior of the cell, or to the periplasmic compartment in Gram-negative bacteria. The sec dependent pathway is the general protein export system that transports newly synthesized proteins into or across the cell membrane. The translocation channel is formed from a conserved trimeric membrane protein complex, called the Sec61/SecY complex. The twin-arginine translocation (Tat) pathway is another protein transport system that transports folded proteins in bacteria, archaea, and chloroplasts. Many Tat systems comprise three functionally different membrane proteins, TatA, TatB, and TatC, but TatA and TatE seem to have overlapping functions, with TatA having by far the more important role.

Genes
I862_05795: preprotein translocase subunit SecY [K03076]
I862_03585: preprotein translocasesubunit SecE [K03073]
I862_03355: preprotein translocase subunit SecG [K03075]
secD (I862_00125): preprotein translocase subunit SecD [K03072]
I862_03295: preprotein translocase subunit SecF [K03074]
I862_02270: preprotein translocase, YajC subunit [K03210]
I862_06600: membrane protein insertase [K03217]
I862_01360: preprotein translocase subunit SecA [K03070; EC 7.4.2.8]
I862_03330: protein-export protein SecB [K03071]
I862_05360: signal recognition particle protein [K03106; EC 3.6.5.4]
I862_02345: signal recognition particle-docking protein FtsY [K03110]
tatA (I862_03650): twin arginine translocase protein A [K03116]
I862_01620: TatABCE protein translocation system subunit [K03118]
I862_01215: signal peptidase I [K03100; EC 3.4.21.89]
I862_04060: Lipoprotein signal peptidase [K03101; EC 3.4.23.36]
